Pseudomonas_E_sp_S8_bc07_testmultiplegenomes (TheMEMOLab/SalmonMicrobialGenomeAtlas_SMGA): Beta-alanine metabolism
Organism: an organism or community that the file does not name
4 reactions and 16 genes.

1. Aminobutyraldehyde Dehydrogenase (ABUTD), EC 1.2.1.-, 1.2.1.19, 1.2.1.3
   4-Aminobutanal + Water + Nicotinamide adenine dinucleotide -> 4-Aminobutanoate + 2 proton + Nicotinamide adenine dinucleotide - reduced  (cytosol)
   Genes: (Pseudomonas_E_sp._S8_bc07__testmultiplegenomes.RAST.CDS.4731 or Pseudomonas_E_sp._S8_bc07__testmultiplegenomes.RAST.CDS.5406 or Pseudomonas_E_sp._S8_bc07__testmultiplegenomes.RAST.CDS.5343 or Pseudomonas_E_sp._S8_bc07__testmultiplegenomes.RAST.CDS.2214 or Pseudomonas_E_sp._S8_bc07__testmultiplegenomes.RAST.CDS.4935 or Pseudomonas_E_sp._S8_bc07__testmultiplegenomes.RAST.CDS.1710 or Pseudomonas_E_sp._S8_bc07__testmultiplegenomes.RAST.CDS.2555 or Pseudomonas_E_sp._S8_bc07__testmultiplegenomes.RAST.CDS.630 or Pseudomonas_E_sp._S8_bc07__testmultiplegenomes.RAST.CDS.1711) or (Pseudomonas_E_sp._S8_bc07__testmultiplegenomes.RAST.CDS.3280 or Pseudomonas_E_sp._S8_bc07__testmultiplegenomes.RAST.CDS.3274)

2. 4-Aminobutyraldehyde:nad[c]+ oxidoreductase (ABUTR)
   4-Aminobutanal + Water + Nicotinamide adenine dinucleotide phosphate <-> 4-Aminobutanoate + 2 proton + Nicotinamide adenine dinucleotide phosphate - reduced  (cytosol)
   Genes: Pseudomonas_E_sp._S8_bc07__testmultiplegenomes.RAST.CDS.4731 or Pseudomonas_E_sp._S8_bc07__testmultiplegenomes.RAST.CDS.5406 or Pseudomonas_E_sp._S8_bc07__testmultiplegenomes.RAST.CDS.1710 or Pseudomonas_E_sp._S8_bc07__testmultiplegenomes.RAST.CDS.4935 or Pseudomonas_E_sp._S8_bc07__testmultiplegenomes.RAST.CDS.5343 or Pseudomonas_E_sp._S8_bc07__testmultiplegenomes.RAST.CDS.2214 or Pseudomonas_E_sp._S8_bc07__testmultiplegenomes.RAST.CDS.1711 or Pseudomonas_E_sp._S8_bc07__testmultiplegenomes.RAST.CDS.2555 or Pseudomonas_E_sp._S8_bc07__testmultiplegenomes.RAST.CDS.630

3. Beta-Aminopropion Aldehyde:NAD+ Oxidoreductase (BAMPPALDOX)
   beta-Aminopropion aldehyde + Water + Nicotinamide adenine dinucleotide -> beta-alanine + 2 proton + Nicotinamide adenine dinucleotide - reduced  (cytosol)
   Genes: Pseudomonas_E_sp._S8_bc07__testmultiplegenomes.RAST.CDS.630 or Pseudomonas_E_sp._S8_bc07__testmultiplegenomes.RAST.CDS.2555 or Pseudomonas_E_sp._S8_bc07__testmultiplegenomes.RAST.CDS.1711 or Pseudomonas_E_sp._S8_bc07__testmultiplegenomes.RAST.CDS.5343 or Pseudomonas_E_sp._S8_bc07__testmultiplegenomes.RAST.CDS.2214 or Pseudomonas_E_sp._S8_bc07__testmultiplegenomes.RAST.CDS.4935 or Pseudomonas_E_sp._S8_bc07__testmultiplegenomes.RAST.CDS.1710 or Pseudomonas_E_sp._S8_bc07__testmultiplegenomes.RAST.CDS.5406 or Pseudomonas_E_sp._S8_bc07__testmultiplegenomes.RAST.CDS.4731

4. B-alanine-pyruvate aminotransferase (APATr), EC 2.6.1.18
   beta-alanine + Pyruvate <-> L-alanine + 3-oxopropanoate  (cytosol)
   Genes: Pseudomonas_E_sp._S8_bc07__testmultiplegenomes.RAST.CDS.4874 or Pseudomonas_E_sp._S8_bc07__testmultiplegenomes.RAST.CDS.3674 or Pseudomonas_E_sp._S8_bc07__testmultiplegenomes.RAST.CDS.998 or Pseudomonas_E_sp._S8_bc07__testmultiplegenomes.RAST.CDS.999 or Pseudomonas_E_sp._S8_bc07__testmultiplegenomes.RAST.CDS.4873

Genes: Pseudomonas_E_sp._S8_bc07__testmultiplegenomes.RAST.CDS.4731, Pseudomonas_E_sp._S8_bc07__testmultiplegenomes.RAST.CDS.5406, Pseudomonas_E_sp._S8_bc07__testmultiplegenomes.RAST.CDS.5343, Pseudomonas_E_sp._S8_bc07__testmultiplegenomes.RAST.CDS.2214, Pseudomonas_E_sp._S8_bc07__testmultiplegenomes.RAST.CDS.4935, Pseudomonas_E_sp._S8_bc07__testmultiplegenomes.RAST.CDS.1710, Pseudomonas_E_sp._S8_bc07__testmultiplegenomes.RAST.CDS.2555, Pseudomonas_E_sp._S8_bc07__testmultiplegenomes.RAST.CDS.630, Pseudomonas_E_sp._S8_bc07__testmultiplegenomes.RAST.CDS.1711, Pseudomonas_E_sp._S8_bc07__testmultiplegenomes.RAST.CDS.3280, Pseudomonas_E_sp._S8_bc07__testmultiplegenomes.RAST.CDS.3274, Pseudomonas_E_sp._S8_bc07__testmultiplegenomes.RAST.CDS.4874, Pseudomonas_E_sp._S8_bc07__testmultiplegenomes.RAST.CDS.3674, Pseudomonas_E_sp._S8_bc07__testmultiplegenomes.RAST.CDS.998, Pseudomonas_E_sp._S8_bc07__testmultiplegenomes.RAST.CDS.999, Pseudomonas_E_sp._S8_bc07__testmultiplegenomes.RAST.CDS.4873